One subsystem of Path2Models BMID000000142037, a genome-scale metabolic model of Clostridium botulinum (strain ATCC 19397 / Type A): 39 reactions and 63 genes.
The model assigns no subsystems; reactions are grouped by the KEGG pathway of their KEGG reaction, so a group may be only a fragment of its pathway. Arrows are two-way because the pipeline did not curate directions.

- ATP + L-aspartate(1-) <=> 4-phosphonato-L-aspartic acid(2-) + ADP in the intracellular. ATP:L-aspartate 4-phosphotransferase (EC 2.7.2.4), encoded by CLB_1657 or CLB_2273 or CLB_3395 or MetaCyc_GH1E_1634_MONOMER or MetaCyc_GH1E_2248_MONOMER or MetaCyc_GH1E_3360_MONOMER.
- H(+) + 4-phosphonato-L-aspartic acid(2-) + NADPH <=> L-aspartate 4-semialdehyde + NADP(+) + phosphate in the intracellular. L-Aspartate-4-semialdehyde:NADP+ oxidoreductase (phosphorylating) (EC 1.2.1.11), encoded by CLB_3186 or MetaCyc_GH1E_3152_MONOMER.
- H(+) + NADH(2-) + L-aspartate 4-semialdehyde <=> L-homoserine zwitterion + NAD(+) in the intracellular. L-Homoserine:NAD+ oxidoreductase (EC 1.1.1.3), encoded by CLB_1658 or CLB_1812.
- H(+) + L-aspartate 4-semialdehyde + NADPH <=> L-homoserine zwitterion + NADP(+) in the intracellular. L-homoserine:NADP+ oxidoreductase (EC 1.1.1.3), encoded by CLB_1658 or CLB_1812 or MetaCyc_GH1E_1635_MONOMER or MetaCyc_GH1E_1789_MONOMER.
- CoA + O-succinyl-L-homoserinate(1-) <=> L-homoserine zwitterion + succinyl-CoA(5-) in the intracellular. Succinyl-CoA:L-homoserine O-succinyltransferase (EC 2.3.1.46), encoded by CLB_1811.
- CoA + O-acetyl-L-homoserine zwitterion <=> acetyl-CoA(4-) + L-homoserine zwitterion in the intracellular. Acetyl-CoA:L-homoserine O-acetyltransferase (EC 2.3.1.31), no gene assigned.
- CoA + O-acetyl-L-serine zwitterion <=> acetyl-CoA(4-) + L-serine in the intracellular. acetyl-CoA:L-serine O-acetyltransferase (EC 2.3.1.30), encoded by CLB_0247 or MetaCyc_GH1E_236_MONOMER.
- 2-aminoacrylic acid + H2O <=> L-serine in the intracellular. L-Serine hydro-lyase (EC 4.3.1.17), encoded by CLB_1243 or CLB_1244.
- H2O + L-cystathionine dizwitterion <=> homocysteine zwitterion + L-serine in the intracellular. L-serine hydro-lyase (adding homocysteine; L-cystathionine-forming) (EC 4.2.1.22), encoded by MetaCyc_GH1E_750_MONOMER or MetaCyc_GH1E_1790_MONOMER.
- L-methionine zwitterion + (6S)-5,6,7,8-tetrahydrofolate <=> homocysteine zwitterion + 5-methyltetrahydrofolate(2-) in the intracellular. 5-Methyltetrahydrofolate:L-homocysteine S-methyltransferase (EC 2.1.1.13, 2.1.1.14), encoded by CLB_1641 or MetaCyc_GH1E_1618_MONOMER.
- H2O + L-cystathionine dizwitterion <=> homocysteine zwitterion + NH4(+) + pyruvate in the intracellular. L-cystathionine L-homocysteine-lyase (deaminating; pyruvate-forming) (EC 4.4.1.8), encoded by CLB_0767 or CLB_1425 or CLB_1902 or MetaCyc_GH1E_752_MONOMER.
- homocysteine zwitterion + (S)-4,5-dihydroxypentane-2,3-dione <=> S-(5-deoxy-D-ribos-5-yl)-L-homocysteine zwitterion in the intracellular. S-(5-deoxy-D-ribos-5-yl)-L-homocysteine homocysteine-lyase [(4S)-4,5-dihydroxypentan-2,3-dione-forming] (EC 4.4.1.21), encoded by CLB_0766 or MetaCyc_GH1E_751_MONOMER.
- adenine + S-(5-deoxy-D-ribos-5-yl)-L-homocysteine zwitterion <=> S-adenosyl-L-homocysteine + H2O in the intracellular. S-Adenosyl-L-homocysteine homocysteinylribohydrolase (EC 3.2.2.9), encoded by CLB_1496 or MetaCyc_GH1E_1475_MONOMER.
- H(+) + a DNA 5-methylcytosine + S-adenosyl-L-homocysteine <=> DNA-Cytosines + S-adenosyl-L-methionine in the intracellular. S-Adenosyl-L-methionine:DNA (cytosine-5-)-methyltransferase (EC 2.1.1.37), encoded by CLB_2465 or CLB_2811 or CLB_2985 or MetaCyc_GH1E_2435_MONOMER or MetaCyc_GH1E_2778_MONOMER or MetaCyc_GH1E_2951_MONOMER.
- H(+) + S-adenosyl-L-methionine <=> CO(2) + S-adenosylmethioninaminium in the intracellular. S-adenosyl-L-methionine carboxy-lyase [(5-deoxy-5-adenosyl)(3-aminopropyl)methylsulfonium-forming] (EC 4.1.1.50), encoded by CLB_3421 or MetaCyc_GH1E_3386_MONOMER.
- H(+) + spermidine(3+) + 5'-S-methyl-5'-thioadenosine <=> putrescine + S-adenosylmethioninaminium in the intracellular. S-adenosylmethioninamine:putrescine 3-aminopropyltransferase (EC 2.5.1.16), no gene assigned.
- H2O + ATP + L-methionine zwitterion <=> diphosphate(3-) + S-adenosyl-L-methionine + phosphate in the intracellular. ATP:L-methionine S-adenosyltransferase (EC 2.5.1.6), encoded by CLB_0208 or MetaCyc_GH1E_197_MONOMER.
- H(+) + S-adenosyl-L-homocysteine + L-methionine zwitterion <=> homocysteine zwitterion + S-adenosyl-L-methionine in the intracellular. S-Adenosyl-L-methionine:L-homocysteine S-methyltransferase (EC 2.1.1.-, 2.1.1.10), encoded by CLB_1641.
- O-acetyl-L-homoserine zwitterion + hydrogen sulfide <=> homocysteine zwitterion + acetate in the intracellular. O-acetyl-L-homoserine:hydrogen sulfide S-(3-amino-3-carboxypropyl)transferase (EC 2.5.1.49, 4.2.99.10, 4.2.99.8), encoded by CLB_1813 or MetaCyc_GH1E_1790_MONOMER.
- acetate + L-cysteine zwitterion <=> O-acetyl-L-serine zwitterion + hydrogen sulfide in the intracellular. O3-acetyl-L-serine:hydrogen-sulfide 2-amino-2-carboxyethyltransferase (EC 2.5.1.47, 2.5.1.49, 2.5.1.65, 4.2.99.8), encoded by CLB_0246 or CLB_0765 or CLB_1210 or MetaCyc_GH1E_750_MONOMER or MetaCyc_GH1E_1790_MONOMER or MetaCyc_GH1E_235_MONOMER or MetaCyc_GH1E_1191_MONOMER.
- H(+) + S-sulfo-L-cysteine + acetate <=> trioxidosulfanidosulfate(1-) + O-acetyl-L-serine zwitterion in the intracellular. O3-Acetyl-L-serine acetate-lyase (adding hydrogen sulfide) (EC 2.5.1.47, 2.5.1.48), encoded by MetaCyc_GH1E_750_MONOMER or MetaCyc_GH1E_1790_MONOMER or MetaCyc_GH1E_235_MONOMER or MetaCyc_GH1E_1191_MONOMER.
- pyruvate + trioxidosulfanidosulfate(1-) <=> 3-mercaptopyruvate + HSO(3)(-) in the intracellular. 3-Mercaptopyruvate:cyanide sulfurtransferase (EC 2.8.1.2), encoded by CLB_0834 or CLB_1178.
- 2-oxoglutarate + L-cysteine zwitterion <=> 3-mercaptopyruvate + glutamate(1-) in the intracellular. L-cysteine:2-oxoglutarate aminotransferase (EC 2.6.1.1), encoded by CLB_1054 or CLB_1739 or CLB_2262.
- H(+) + NADH(2-) + 3-mercaptopyruvate <=> NAD(+) + 3-Mercaptolactate in the intracellular. 3-Mercaptolactate:NAD+ oxidoreductase (EC 1.1.1.27), encoded by CLB_1540.
- 2-oxoglutarate + L-cysteine zwitterion <=> 3-mercaptopyruvate + L-glutamate in the intracellular. L-Cysteine:2-oxoglutarate aminotransferase (EC 2.6.1.1, 2.6.1.3), encoded by CLB_1054 or CLB_1739 or CLB_2262.
- 2-oxoglutarate + L-cysteate(1-) <=> 3-sulfonatopyruvate(2-) + L-glutamate in the intracellular. L-cysteate:2-oxoglutarate aminotransferase (EC 2.6.1.1), encoded by CLB_1054 or CLB_1739 or CLB_2262 or MetaCyc_GH1E_1037_MONOMER or MetaCyc_GH1E_1096_MONOMER or MetaCyc_GH1E_1716_MONOMER or MetaCyc_GH1E_1932_MONOMER or MetaCyc_GH1E_2237_MONOMER.
- 2-oxoglutarate + 3-sulfino-L-alanine <=> 3-sulfinyl-pyruvate + L-glutamate in the intracellular. 3-sulfino-L-alanine:2-oxoglutarate aminotransferase (EC 2.6.1.-, 2.6.1.1), encoded by CLB_1054 or CLB_1739 or CLB_2262.
- H(+) + thioredoxin + trioxidosulfanidosulfate(1-) + O-acetyl-L-homoserine zwitterion <=> homocysteine zwitterion + thioredoxin disulfide + acetate + HSO(3)(-) in the intracellular. O-acetyl-L-homoserine acetate-lyase (L-homocysteine forming) (EC 2.5.1.49), encoded by CLB_1813.
- homocysteine zwitterion + betaine <=> N,N-dimethylglycine zwitterion + L-methionine zwitterion in the intracellular. Trimethylaminoacetate:L-homosysteine S-methyltransferase (EC 2.1.1.5), encoded by CLB_1641.
- H2O + L-methionine zwitterion <=> NH4(+) + 2-oxobutanoate + methanethiol in the intracellular. L-methionine methanethiol-lyase (deaminating;2-oxobutanoate-forming) (EC 4.4.1.11), encoded by CLB_0039 or MetaCyc_GH1E_37_MONOMER.
- H2O + L-cystathionine dizwitterion <=> NH4(+) + 2-oxobutanoate + L-cysteine zwitterion in the intracellular. L-cystathionine cysteine-lyase (deaminating; 2-oxobutanoate-forming) (EC 4.4.1.1), encoded by MetaCyc_GH1E_1790_MONOMER.
- H2O + L-cysteine zwitterion <=> H(+) + NH4(+) + pyruvate + hydrogen sulfide in the intracellular. L-Cysteine hydrogen-sulfide-lyase (deaminating; pyruvate-forming) (EC 4.1.99.1, 4.4.1.1, 4.4.1.8), encoded by CLB_0767 or CLB_1425 or CLB_1902.
- H2O + L-cystine zwitterion <=> NH4(+) + pyruvate + 3-disulfanyl-L-alanine zwitterion in the intracellular. L-Cystine L-Cysteine-lyase (deaminating) (EC 4.4.1.1, 4.4.1.8), encoded by CLB_0767 or CLB_1425 or CLB_1902.
- H(+) + succinate(2-) + L-cystathionine dizwitterion <=> L-cysteine zwitterion + O-succinyl-L-homoserinate(1-) in the intracellular. O-Succinyl-L-homoserine succinate-lyase (adding cysteine) (EC 2.5.1.48, 4.2.99.9), encoded by MetaCyc_GH1E_752_MONOMER.
- homocysteine zwitterion + 5-methyltetrahydropteroyltri-L-glutamate(4-) <=> tetrahydropteroyltri-L-glutamate(4-) + L-methionine zwitterion in the intracellular. 5-Methyltetrahydropteroyltri-L-glutamate:L-homocysteine S-methyltransferase (EC 2.1.1.14), encoded by CLB_1641.
- S-methyl-5-thio-alpha-D-ribose 1-phosphate(2-) <=> S-methyl-5-thio-D-ribulose 1-phosphate(2-) in the intracellular. 5-Methylthio-5-deoxy-D-ribose-1-phosphate ketol-isomerase (EC 5.3.1.23), encoded by CLB_1296 or MetaCyc_GH1E_1275_MONOMER.
- H(+) + S-methyl-5-thio-alpha-D-ribose 1-phosphate(2-) + ADP <=> ATP + 5-S-methyl-5-thio-alpha-D-ribofuranose in the intracellular. ATP:S5-methyl-5-thio-D-ribose 1-phosphotransferase (EC 2.7.1.100), encoded by CLB_1295 or MetaCyc_GH1E_1274_MONOMER.
- adenine + 5-S-methyl-5-thio-alpha-D-ribofuranose <=> 5'-S-methyl-5'-thioadenosine + H2O in the intracellular. Methylthioadenosine methylthioribohydrolase (EC 3.2.2.16, 3.2.2.9), encoded by CLB_1496 or MetaCyc_GH1E_1475_MONOMER.
- H(+) + 3-sulfino-L-alanine <=> L-alanine zwitterion + sulfur dioxide in the intracellular. 3-Sulfino-L-alanine 4-carboxy-lyase (EC 4.1.1.12), encoded by CLB_1197.

Subsystem: Cysteine and methionine metabolism